One subsystem of UTI89 (AuReMe/MeneVal), a genome-scale metabolic model of an organism or community that the file does not name: 11 reactions and 24 genes.

- β-D-fructose 1,6-bisphosphate ⇌ glycerone phosphate + D-glyceraldehyde 3-phosphate in the cytosol. hypothetical protein, encoded by (UTI89_C3308) or (UTI89_C2371) or (UTI89_C1969) or (UTI89_C4005) or (UTI89_C4203).
- D-glyceraldehyde 3-phosphate ⇌ glycerone phosphate in the cytosol. triosephosphate isomerase, encoded by UTI89_C4503.
- D-sedoheptulose 7-phosphate + D-glyceraldehyde 3-phosphate ⇌ D-ribose 5-phosphate + D-xylulose 5-phosphate in the cytosol. transketolase II, encoded by (UTI89_C2789 and UTI89_C4400) or (UTI89_C3323) or (UTI89_C4400) or (UTI89_C2789).
- D-ribose 5-phosphate ⇌ D-ribulose 5-phosphate in the cytosol. ribose 5-phosphate isomerase B, encoded by (UTI89_C3300) or (UTI89_C4685).
- D-ribulose 5-phosphate ⇌ D-xylulose 5-phosphate in the cytosol. D-ribulose-5-phosphate 3-epimerase, encoded by (UTI89_C3884) or (UTI89_C4681).
- D-erythrose 4-phosphate + D-xylulose 5-phosphate ⇌ β-D-fructofuranose 6-phosphate + D-glyceraldehyde 3-phosphate in the cytosol. transketolase II, encoded by (UTI89_C2789 and UTI89_C4400) or (UTI89_C3323) or (UTI89_C4400) or (UTI89_C2789).
- D-sedoheptulose 7-phosphate + D-glyceraldehyde 3-phosphate ⇌ β-D-fructofuranose 6-phosphate + D-erythrose 4-phosphate in the cytosol. transaldolase B, encoded by (UTI89_C0009) or (UTI89_C2788) or (UTI89_C0828).
- D-glyceraldehyde 3-phosphate + phosphate + NAD+ ⇌ H+ + 3-phospho-D-glyceroyl phosphate + NADH in the cytosol. glyceraldehyde-3-phosphate dehydrogenase A, encoded by (UTI89_C1638) or (UTI89_C1975).
- 3-phospho-D-glycerate + ATP ⇌ 3-phospho-D-glyceroyl phosphate + ADP in the cytosol. phosphoglycerate kinase, encoded by UTI89_C3309.
- β-D-fructose 1,6-bisphosphate + H2O → phosphate + β-D-fructofuranose 6-phosphate in the cytosol. fructose-1,6-bisphosphatase, encoded by (UTI89_C4836) or (UTI89_C4509) or (UTI89_C0764).
- dihydroxyacetone + ATP → H+ + glycerone phosphate + ADP in the cytosol. putative DHA kinase PgdK, encoded by (UTI89_C5023) or (UTI89_C5024).

Genes: UTI89_C2789, UTI89_C4400, UTI89_C3323, UTI89_C3308, UTI89_C2371, UTI89_C1969, UTI89_C4005, UTI89_C4203, UTI89_C4836, UTI89_C4509, UTI89_C0764, UTI89_C1638, UTI89_C1975, UTI89_C5023, UTI89_C5024, UTI89_C3309, UTI89_C3300, UTI89_C4685, UTI89_C3884, UTI89_C4681, UTI89_C0009, UTI89_C2788, UTI89_C0828, UTI89_C4503

Subsystem: formaldehyde assimilation III (dihydroxyacetone cycle)